v4.1.2 (JBiaggi/GECKO): Reactions with no subsystem (part 4 of 10)
Organism: Yarrowia lipolytica
2514 reactions and 838 genes.

reaction | equation | compartment | EC | gene rule | PMID
L-lysine transport (reversible) | 3.98371 prot_Q6CE13 [cytoplasm] + H+ [cytoplasm] + L-lysine [cytoplasm] → H+ [extracellular] + L-lysine [extracellular] | several | - | YALI0B19492g | -
L-lysine transport | 3.98371 prot_Q6CE13 [cytoplasm] + H+ [extracellular] + L-lysine [extracellular] → H+ [cytoplasm] + L-lysine [cytoplasm] | several | - | YALI0B19492g | -
L-lysine transport (reversible) | 7.9555 prot_Q6CE01 [cytoplasm] + H+ [cytoplasm] + L-lysine [cytoplasm] → H+ [extracellular] + L-lysine [extracellular] | several | - | YALI0B19800g | -
L-lysine transport | 7.9555 prot_Q6CE01 [cytoplasm] + H+ [extracellular] + L-lysine [extracellular] → H+ [cytoplasm] + L-lysine [cytoplasm] | several | - | YALI0B19800g | -
L-lysine transport (reversible) | 1.98164 prot_Q6CCF3 [cytoplasm] + H+ [cytoplasm] + L-lysine [cytoplasm] → H+ [extracellular] + L-lysine [extracellular] | several | - | YALI0C09889g | -
L-lysine transport | 1.98164 prot_Q6CCF3 [cytoplasm] + H+ [extracellular] + L-lysine [extracellular] → H+ [cytoplasm] + L-lysine [cytoplasm] | several | - | YALI0C09889g | -
L-lysine transport (reversible) | 0.66625 prot_Q6CBM6 [cytoplasm] + H+ [cytoplasm] + L-lysine [cytoplasm] → H+ [extracellular] + L-lysine [extracellular] | several | - | YALI0C17237g | -
L-lysine transport | 0.66625 prot_Q6CBM6 [cytoplasm] + H+ [extracellular] + L-lysine [extracellular] → H+ [cytoplasm] + L-lysine [cytoplasm] | several | - | YALI0C17237g | -
L-lysine transport (reversible) | 0.758813 prot_Q6C6E2 [cytoplasm] + H+ [cytoplasm] + L-lysine [cytoplasm] → H+ [extracellular] + L-lysine [extracellular] | several | - | YALI0E10219g | -
L-lysine transport | 0.758813 prot_Q6C6E2 [cytoplasm] + H+ [extracellular] + L-lysine [extracellular] → H+ [cytoplasm] + L-lysine [cytoplasm] | several | - | YALI0E10219g | -
L-lysine transport (reversible) | 5.12325 prot_Q6C122 [cytoplasm] + H+ [cytoplasm] + L-lysine [cytoplasm] → H+ [extracellular] + L-lysine [extracellular] | several | - | YALI0F19866g | -
lysine transport | L-lysine [cytoplasm] → L-lysine [mitochondrion] | several | - | - | -
L-phenylalanine transport | 2.02138 prot_Q6C122 [cytoplasm] + H+ [extracellular] + L-phenylalanine [extracellular] → H+ [cytoplasm] + L-phenylalanine [cytoplasm] | several | - | YALI0F19866g | -
L-phenylalanine transport (reversible) | 0.865925 prot_Q6CED5 [cytoplasm] + H+ [cytoplasm] + L-phenylalanine [cytoplasm] → H+ [extracellular] + L-phenylalanine [extracellular] | several | - | YALI0B16522g | -
L-phenylalanine transport | 0.865925 prot_Q6CED5 [cytoplasm] + H+ [extracellular] + L-phenylalanine [extracellular] → H+ [cytoplasm] + L-phenylalanine [cytoplasm] | several | - | YALI0B16522g | -
L-phenylalanine transport (reversible) | 2.93082 prot_Q6CE13 [cytoplasm] + H+ [cytoplasm] + L-phenylalanine [cytoplasm] → H+ [extracellular] + L-phenylalanine [extracellular] | several | - | YALI0B19492g | -
L-phenylalanine transport | 2.93082 prot_Q6CE13 [cytoplasm] + H+ [extracellular] + L-phenylalanine [extracellular] → H+ [cytoplasm] + L-phenylalanine [cytoplasm] | several | - | YALI0B19492g | -
L-phenylalanine transport (reversible) | 3.81463 prot_Q6CE01 [cytoplasm] + H+ [cytoplasm] + L-phenylalanine [cytoplasm] → H+ [extracellular] + L-phenylalanine [extracellular] | several | - | YALI0B19800g | -
L-phenylalanine transport | 3.81463 prot_Q6CE01 [cytoplasm] + H+ [extracellular] + L-phenylalanine [extracellular] → H+ [cytoplasm] + L-phenylalanine [cytoplasm] | several | - | YALI0B19800g | -
L-phenylalanine transport (reversible) | 1.62867 prot_Q6CCF3 [cytoplasm] + H+ [cytoplasm] + L-phenylalanine [cytoplasm] → H+ [extracellular] + L-phenylalanine [extracellular] | several | - | YALI0C09889g | -
L-phenylalanine transport | 1.62867 prot_Q6CCF3 [cytoplasm] + H+ [extracellular] + L-phenylalanine [extracellular] → H+ [cytoplasm] + L-phenylalanine [cytoplasm] | several | - | YALI0C09889g | -
L-phenylalanine transport (reversible) | 0.540446 prot_Q6CBM6 [cytoplasm] + H+ [cytoplasm] + L-phenylalanine [cytoplasm] → H+ [extracellular] + L-phenylalanine [extracellular] | several | - | YALI0C17237g | -
L-phenylalanine transport | 0.540446 prot_Q6CBM6 [cytoplasm] + H+ [extracellular] + L-phenylalanine [extracellular] → H+ [cytoplasm] + L-phenylalanine [cytoplasm] | several | - | YALI0C17237g | -
L-phenylalanine transport (reversible) | 0.752086 prot_Q6C6E2 [cytoplasm] + H+ [cytoplasm] + L-phenylalanine [cytoplasm] → H+ [extracellular] + L-phenylalanine [extracellular] | several | - | YALI0E10219g | -
L-phenylalanine transport | 0.752086 prot_Q6C6E2 [cytoplasm] + H+ [extracellular] + L-phenylalanine [extracellular] → H+ [cytoplasm] + L-phenylalanine [cytoplasm] | several | - | YALI0E10219g | -
L-phenylalanine transport (reversible) | 2.02138 prot_Q6C122 [cytoplasm] + H+ [cytoplasm] + L-phenylalanine [cytoplasm] → H+ [extracellular] + L-phenylalanine [extracellular] | several | - | YALI0F19866g | -
phenylalanine transport | L-phenylalanine [cytoplasm] → L-phenylalanine [mitochondrion] | several | - | - | -
L-proline transport | 3.42347 prot_Q6C122 [cytoplasm] + H+ [extracellular] + L-proline [extracellular] → H+ [cytoplasm] + L-proline [cytoplasm] | several | - | YALI0F19866g | -
L-proline transport (reversible) | 1.0492 prot_Q6CF79 [cytoplasm] + H+ [cytoplasm] + L-proline [cytoplasm] → H+ [extracellular] + L-proline [extracellular] | several | - | YALI0B09537g | -
L-proline transport | 1.0492 prot_Q6CF79 [cytoplasm] + H+ [extracellular] + L-proline [extracellular] → H+ [cytoplasm] + L-proline [cytoplasm] | several | - | YALI0B09537g | -
L-proline transport (reversible) | 0.386368 prot_Q6CED5 [cytoplasm] + H+ [cytoplasm] + L-proline [cytoplasm] → H+ [extracellular] + L-proline [extracellular] | several | - | YALI0B16522g | -
L-proline transport | 0.386368 prot_Q6CED5 [cytoplasm] + H+ [extracellular] + L-proline [extracellular] → H+ [cytoplasm] + L-proline [cytoplasm] | several | - | YALI0B16522g | -
L-proline transport (reversible) | 1.53402 prot_Q6CE13 [cytoplasm] + H+ [cytoplasm] + L-proline [cytoplasm] → H+ [extracellular] + L-proline [extracellular] | several | - | YALI0B19492g | -
L-proline transport | 1.53402 prot_Q6CE13 [cytoplasm] + H+ [extracellular] + L-proline [extracellular] → H+ [cytoplasm] + L-proline [cytoplasm] | several | - | YALI0B19492g | -
L-proline transport (reversible) | 4.62769 prot_Q6CE01 [cytoplasm] + H+ [cytoplasm] + L-proline [cytoplasm] → H+ [extracellular] + L-proline [extracellular] | several | - | YALI0B19800g | -
L-proline transport | 4.62769 prot_Q6CE01 [cytoplasm] + H+ [extracellular] + L-proline [extracellular] → H+ [cytoplasm] + L-proline [cytoplasm] | several | - | YALI0B19800g | -
L-proline transport (reversible) | 1.16124 prot_Q6CCF3 [cytoplasm] + H+ [cytoplasm] + L-proline [cytoplasm] → H+ [extracellular] + L-proline [extracellular] | several | - | YALI0C09889g | -
L-proline transport | 1.16124 prot_Q6CCF3 [cytoplasm] + H+ [extracellular] + L-proline [extracellular] → H+ [cytoplasm] + L-proline [cytoplasm] | several | - | YALI0C09889g | -
L-proline transport (reversible) | 0.252841 prot_Q6CBM6 [cytoplasm] + H+ [cytoplasm] + L-proline [cytoplasm] → H+ [extracellular] + L-proline [extracellular] | several | - | YALI0C17237g | -
L-proline transport | 0.252841 prot_Q6CBM6 [cytoplasm] + H+ [extracellular] + L-proline [extracellular] → H+ [cytoplasm] + L-proline [cytoplasm] | several | - | YALI0C17237g | -
L-proline transport (reversible) | 0.349342 prot_Q6C902 [cytoplasm] + H+ [cytoplasm] + L-proline [cytoplasm] → H+ [extracellular] + L-proline [extracellular] | several | - | YALI0D15422g | -
L-proline transport | 0.349342 prot_Q6C902 [cytoplasm] + H+ [extracellular] + L-proline [extracellular] → H+ [cytoplasm] + L-proline [cytoplasm] | several | - | YALI0D15422g | -
L-proline transport (reversible) | 0.390326 prot_Q6C6E2 [cytoplasm] + H+ [cytoplasm] + L-proline [cytoplasm] → H+ [extracellular] + L-proline [extracellular] | several | - | YALI0E10219g | -
L-proline transport | 0.390326 prot_Q6C6E2 [cytoplasm] + H+ [extracellular] + L-proline [extracellular] → H+ [cytoplasm] + L-proline [cytoplasm] | several | - | YALI0E10219g | -
L-proline transport (reversible) | 3.42347 prot_Q6C122 [cytoplasm] + H+ [cytoplasm] + L-proline [cytoplasm] → H+ [extracellular] + L-proline [extracellular] | several | - | YALI0F19866g | -
L-proline transport | L-proline [cytoplasm] → L-proline [mitochondrion] | several | - | - | -
L-proline transport (reversible) | L-proline [mitochondrion] → L-proline [cytoplasm] | several | - | - | -
L-serine transport | 5.78424 prot_Q6C122 [cytoplasm] + H+ [extracellular] + L-serine [extracellular] → H+ [cytoplasm] + L-serine [cytoplasm] | several | - | YALI0F19866g | -
L-serine transport (reversible) | 2.08579 prot_Q6CED5 [cytoplasm] + H+ [cytoplasm] + L-serine [cytoplasm] → H+ [extracellular] + L-serine [extracellular] | several | - | YALI0B16522g | -
L-serine transport | 2.08579 prot_Q6CED5 [cytoplasm] + H+ [extracellular] + L-serine [extracellular] → H+ [cytoplasm] + L-serine [cytoplasm] | several | - | YALI0B16522g | -
L-serine transport (reversible) | 5.78424 prot_Q6C122 [cytoplasm] + H+ [cytoplasm] + L-serine [cytoplasm] → H+ [extracellular] + L-serine [extracellular] | several | - | YALI0F19866g | -
L-serine transport | 11.0745 prot_Q6CE13 [cytoplasm] + H+ [extracellular] + L-serine [extracellular] → H+ [cytoplasm] + L-serine [cytoplasm] | several | - | YALI0B19492g | -
L-serine transport (reversible) | 11.0745 prot_Q6CE13 [cytoplasm] + H+ [cytoplasm] + L-serine [cytoplasm] → H+ [extracellular] + L-serine [extracellular] | several | - | YALI0B19492g | -
L-serine transport | 11.6826 prot_Q6CE01 [cytoplasm] + H+ [extracellular] + L-serine [extracellular] → H+ [cytoplasm] + L-serine [cytoplasm] | several | - | YALI0B19800g | -
L-serine transport (reversible) | 11.6826 prot_Q6CE01 [cytoplasm] + H+ [cytoplasm] + L-serine [cytoplasm] → H+ [extracellular] + L-serine [extracellular] | several | - | YALI0B19800g | -
L-serine transport | 6.31898 prot_Q6CDH6 [cytoplasm] + H+ [extracellular] + L-serine [extracellular] → H+ [cytoplasm] + L-serine [cytoplasm] | several | - | YALI0C00451g | -
L-serine transport (reversible) | 6.31898 prot_Q6CDH6 [cytoplasm] + H+ [cytoplasm] + L-serine [cytoplasm] → H+ [extracellular] + L-serine [extracellular] | several | - | YALI0C00451g | -
L-serine transport | 3.11014 prot_Q6CCF3 [cytoplasm] + H+ [extracellular] + L-serine [extracellular] → H+ [cytoplasm] + L-serine [cytoplasm] | several | - | YALI0C09889g | -
L-serine transport (reversible) | 3.11014 prot_Q6CCF3 [cytoplasm] + H+ [cytoplasm] + L-serine [cytoplasm] → H+ [extracellular] + L-serine [extracellular] | several | - | YALI0C09889g | -
L-serine transport | 1.68703 prot_Q6CBM6 [cytoplasm] + H+ [extracellular] + L-serine [extracellular] → H+ [cytoplasm] + L-serine [cytoplasm] | several | - | YALI0C17237g | -
L-serine transport (reversible) | 1.68703 prot_Q6CBM6 [cytoplasm] + H+ [cytoplasm] + L-serine [cytoplasm] → H+ [extracellular] + L-serine [extracellular] | several | - | YALI0C17237g | -
L-serine transport | 2.28733 prot_Q6C902 [cytoplasm] + H+ [extracellular] + L-serine [extracellular] → H+ [cytoplasm] + L-serine [cytoplasm] | several | - | YALI0D15422g | -
L-serine transport (reversible) | 2.28733 prot_Q6C902 [cytoplasm] + H+ [cytoplasm] + L-serine [cytoplasm] → H+ [extracellular] + L-serine [extracellular] | several | - | YALI0D15422g | -
L-serine transport | 1.78197 prot_Q6C6E2 [cytoplasm] + H+ [extracellular] + L-serine [extracellular] → H+ [cytoplasm] + L-serine [cytoplasm] | several | - | YALI0E10219g | -
L-serine transport (reversible) | 1.78197 prot_Q6C6E2 [cytoplasm] + H+ [cytoplasm] + L-serine [cytoplasm] → H+ [extracellular] + L-serine [extracellular] | several | - | YALI0E10219g | -
L-serine transport | 75.5615 prot_Q6C563 [cytoplasm] + H+ [extracellular] + L-serine [extracellular] → H+ [cytoplasm] + L-serine [cytoplasm] | several | - | YALI0E20713g | -
L-serine transport (reversible) | 75.5615 prot_Q6C563 [cytoplasm] + H+ [cytoplasm] + L-serine [cytoplasm] → H+ [extracellular] + L-serine [extracellular] | several | - | YALI0E20713g | -
L-serine transport | L-serine [cytoplasm] → L-serine [endoplasmic reticulum] | several | - | - | -
L-serine transport (reversible) | L-serine [endoplasmic reticulum] → L-serine [cytoplasm] | several | - | - | -
serine transport | L-serine [cytoplasm] → L-serine [mitochondrion] | several | - | - | -
serine transport (reversible) | L-serine [mitochondrion] → L-serine [cytoplasm] | several | - | - | -
L-serine transport, cytoplasm-ER membrane | L-serine [cytoplasm] → L-serine [endoplasmic reticulum membrane] | several | - | - | -
L-serine transport, cytoplasm-ER membrane (reversible) | L-serine [endoplasmic reticulum membrane] → L-serine [cytoplasm] | several | - | - | -
L-threonine transport | 7.60329 prot_Q6C122 [cytoplasm] + H+ [extracellular] + L-threonine [extracellular] → H+ [cytoplasm] + L-threonine [cytoplasm] | several | - | YALI0F19866g | 9489675
L-threonine transport (reversible) | 1.44227 prot_Q6CED5 [cytoplasm] + H+ [cytoplasm] + L-threonine [cytoplasm] → H+ [extracellular] + L-threonine [extracellular] | several | - | YALI0B16522g | 9489675
L-threonine transport | 1.44227 prot_Q6CED5 [cytoplasm] + H+ [extracellular] + L-threonine [extracellular] → H+ [cytoplasm] + L-threonine [cytoplasm] | several | - | YALI0B16522g | 9489675
L-threonine transport (reversible) | 81.1572 prot_Q6CE13 [cytoplasm] + H+ [cytoplasm] + L-threonine [cytoplasm] → H+ [extracellular] + L-threonine [extracellular] | several | - | YALI0B19492g | 9489675
L-threonine transport | 81.1572 prot_Q6CE13 [cytoplasm] + H+ [extracellular] + L-threonine [extracellular] → H+ [cytoplasm] + L-threonine [cytoplasm] | several | - | YALI0B19492g | 9489675
L-threonine transport (reversible) | 50.0383 prot_Q6CE01 [cytoplasm] + H+ [cytoplasm] + L-threonine [cytoplasm] → H+ [extracellular] + L-threonine [extracellular] | several | - | YALI0B19800g | 9489675
L-threonine transport | 50.0383 prot_Q6CE01 [cytoplasm] + H+ [extracellular] + L-threonine [extracellular] → H+ [cytoplasm] + L-threonine [cytoplasm] | several | - | YALI0B19800g | 9489675
L-threonine transport (reversible) | 3.29408 prot_Q6CCF3 [cytoplasm] + H+ [cytoplasm] + L-threonine [cytoplasm] → H+ [extracellular] + L-threonine [extracellular] | several | - | YALI0C09889g | 9489675
L-threonine transport | 3.29408 prot_Q6CCF3 [cytoplasm] + H+ [extracellular] + L-threonine [extracellular] → H+ [cytoplasm] + L-threonine [cytoplasm] | several | - | YALI0C09889g | 9489675
L-threonine transport (reversible) | 1.27652 prot_Q6CBM6 [cytoplasm] + H+ [cytoplasm] + L-threonine [cytoplasm] → H+ [extracellular] + L-threonine [extracellular] | several | - | YALI0C17237g | 9489675
L-threonine transport | 1.27652 prot_Q6CBM6 [cytoplasm] + H+ [extracellular] + L-threonine [extracellular] → H+ [cytoplasm] + L-threonine [cytoplasm] | several | - | YALI0C17237g | 9489675
L-threonine transport (reversible) | 1.36533 prot_Q6C6E2 [cytoplasm] + H+ [cytoplasm] + L-threonine [cytoplasm] → H+ [extracellular] + L-threonine [extracellular] | several | - | YALI0E10219g | 9489675
L-threonine transport | 1.36533 prot_Q6C6E2 [cytoplasm] + H+ [extracellular] + L-threonine [extracellular] → H+ [cytoplasm] + L-threonine [cytoplasm] | several | - | YALI0E10219g | 9489675
L-threonine transport (reversible) | 7.60329 prot_Q6C122 [cytoplasm] + H+ [cytoplasm] + L-threonine [cytoplasm] → H+ [extracellular] + L-threonine [extracellular] | several | - | YALI0F19866g | 9489675
threonine transport | L-threonine [cytoplasm] → L-threonine [mitochondrion] | several | - | - | -
L-tryptophan transport | 5.77118 prot_Q6C122 [cytoplasm] + H+ [extracellular] + L-tryptophan [extracellular] → H+ [cytoplasm] + L-tryptophan [cytoplasm] | several | - | YALI0F19866g | 9573211
L-tryptophan transport (reversible) | 1.11921 prot_Q6CED5 [cytoplasm] + H+ [cytoplasm] + L-tryptophan [cytoplasm] → H+ [extracellular] + L-tryptophan [extracellular] | several | - | YALI0B16522g | 9573211
L-tryptophan transport | 1.11921 prot_Q6CED5 [cytoplasm] + H+ [extracellular] + L-tryptophan [extracellular] → H+ [cytoplasm] + L-tryptophan [cytoplasm] | several | - | YALI0B16522g | 9573211
L-tryptophan transport (reversible) | 15.8667 prot_Q6CE13 [cytoplasm] + H+ [cytoplasm] + L-tryptophan [cytoplasm] → H+ [extracellular] + L-tryptophan [extracellular] | several | - | YALI0B19492g | 9573211
L-tryptophan transport | 15.8667 prot_Q6CE13 [cytoplasm] + H+ [extracellular] + L-tryptophan [extracellular] → H+ [cytoplasm] + L-tryptophan [cytoplasm] | several | - | YALI0B19492g | 9573211
L-tryptophan transport (reversible) | 32.3683 prot_Q6CE01 [cytoplasm] + H+ [cytoplasm] + L-tryptophan [cytoplasm] → H+ [extracellular] + L-tryptophan [extracellular] | several | - | YALI0B19800g | 9573211
L-tryptophan transport | 32.3683 prot_Q6CE01 [cytoplasm] + H+ [extracellular] + L-tryptophan [extracellular] → H+ [cytoplasm] + L-tryptophan [cytoplasm] | several | - | YALI0B19800g | 9573211
L-tryptophan transport (reversible) | 2.64644 prot_Q6CCF3 [cytoplasm] + H+ [cytoplasm] + L-tryptophan [cytoplasm] → H+ [extracellular] + L-tryptophan [extracellular] | several | - | YALI0C09889g | 9573211
L-tryptophan transport | 2.64644 prot_Q6CCF3 [cytoplasm] + H+ [extracellular] + L-tryptophan [extracellular] → H+ [cytoplasm] + L-tryptophan [cytoplasm] | several | - | YALI0C09889g | 9573211
L-tryptophan transport (reversible) | 0.787282 prot_Q6CBM6 [cytoplasm] + H+ [cytoplasm] + L-tryptophan [cytoplasm] → H+ [extracellular] + L-tryptophan [extracellular] | several | - | YALI0C17237g | 9573211
L-tryptophan transport | 0.787282 prot_Q6CBM6 [cytoplasm] + H+ [extracellular] + L-tryptophan [extracellular] → H+ [cytoplasm] + L-tryptophan [cytoplasm] | several | - | YALI0C17237g | 9573211
L-tryptophan transport (reversible) | 1.05846 prot_Q6C6E2 [cytoplasm] + H+ [cytoplasm] + L-tryptophan [cytoplasm] → H+ [extracellular] + L-tryptophan [extracellular] | several | - | YALI0E10219g | 9573211
L-tryptophan transport | 1.05846 prot_Q6C6E2 [cytoplasm] + H+ [extracellular] + L-tryptophan [extracellular] → H+ [cytoplasm] + L-tryptophan [cytoplasm] | several | - | YALI0E10219g | 9573211
L-tryptophan transport (reversible) | 5.77118 prot_Q6C122 [cytoplasm] + H+ [cytoplasm] + L-tryptophan [cytoplasm] → H+ [extracellular] + L-tryptophan [extracellular] | several | - | YALI0F19866g | 9573211
tryptophan transport | L-tryptophan [cytoplasm] → L-tryptophan [mitochondrion] | several | - | - | -
L-tyrosine transport | 2.42279 prot_Q6C122 [cytoplasm] + H+ [extracellular] + L-tyrosine [extracellular] → H+ [cytoplasm] + L-tyrosine [cytoplasm] | several | - | YALI0F19866g | -
L-tyrosine transport (reversible) | 0.892947 prot_Q6CED5 [cytoplasm] + H+ [cytoplasm] + L-tyrosine [cytoplasm] → H+ [extracellular] + L-tyrosine [extracellular] | several | - | YALI0B16522g | -
L-tyrosine transport | 0.892947 prot_Q6CED5 [cytoplasm] + H+ [extracellular] + L-tyrosine [extracellular] → H+ [cytoplasm] + L-tyrosine [cytoplasm] | several | - | YALI0B16522g | -
L-tyrosine transport (reversible) | 9.66452 prot_Q6CE13 [cytoplasm] + H+ [cytoplasm] + L-tyrosine [cytoplasm] → H+ [extracellular] + L-tyrosine [extracellular] | several | - | YALI0B19492g | -
L-tyrosine transport | 9.66452 prot_Q6CE13 [cytoplasm] + H+ [extracellular] + L-tyrosine [extracellular] → H+ [cytoplasm] + L-tyrosine [cytoplasm] | several | - | YALI0B19492g | -
L-tyrosine transport (reversible) | 14.2995 prot_Q6CE01 [cytoplasm] + H+ [cytoplasm] + L-tyrosine [cytoplasm] → H+ [extracellular] + L-tyrosine [extracellular] | several | - | YALI0B19800g | -
L-tyrosine transport | 14.2995 prot_Q6CE01 [cytoplasm] + H+ [extracellular] + L-tyrosine [extracellular] → H+ [cytoplasm] + L-tyrosine [cytoplasm] | several | - | YALI0B19800g | -
L-tyrosine transport (reversible) | 1.98653 prot_Q6CCF3 [cytoplasm] + H+ [cytoplasm] + L-tyrosine [cytoplasm] → H+ [extracellular] + L-tyrosine [extracellular] | several | - | YALI0C09889g | -
L-tyrosine transport | 1.98653 prot_Q6CCF3 [cytoplasm] + H+ [extracellular] + L-tyrosine [extracellular] → H+ [cytoplasm] + L-tyrosine [cytoplasm] | several | - | YALI0C09889g | -
L-tyrosine transport (reversible) | 0.595012 prot_Q6CBM6 [cytoplasm] + H+ [cytoplasm] + L-tyrosine [cytoplasm] → H+ [extracellular] + L-tyrosine [extracellular] | several | - | YALI0C17237g | -
L-tyrosine transport | 0.595012 prot_Q6CBM6 [cytoplasm] + H+ [extracellular] + L-tyrosine [extracellular] → H+ [cytoplasm] + L-tyrosine [cytoplasm] | several | - | YALI0C17237g | -
L-tyrosine transport (reversible) | 0.761652 prot_Q6C6E2 [cytoplasm] + H+ [cytoplasm] + L-tyrosine [cytoplasm] → H+ [extracellular] + L-tyrosine [extracellular] | several | - | YALI0E10219g | -
L-tyrosine transport | 0.761652 prot_Q6C6E2 [cytoplasm] + H+ [extracellular] + L-tyrosine [extracellular] → H+ [cytoplasm] + L-tyrosine [cytoplasm] | several | - | YALI0E10219g | -
L-tyrosine transport (reversible) | 2.42279 prot_Q6C122 [cytoplasm] + H+ [cytoplasm] + L-tyrosine [cytoplasm] → H+ [extracellular] + L-tyrosine [extracellular] | several | - | YALI0F19866g | -
tyrosine transport | L-tyrosine [cytoplasm] → L-tyrosine [mitochondrion] | several | - | - | -
tyrosine transport | L-tyrosine [cytoplasm] → L-tyrosine [peroxisome] | several | - | - | -
tyrosine transport (reversible) | L-tyrosine [peroxisome] → L-tyrosine [cytoplasm] | several | - | - | -
L-valine transport | 8.02596 prot_Q6C122 [cytoplasm] + H+ [extracellular] + L-valine [extracellular] → H+ [cytoplasm] + L-valine [cytoplasm] | several | - | YALI0F19866g | -
L-valine transport (reversible) | 1.60109 prot_Q6CED5 [cytoplasm] + H+ [cytoplasm] + L-valine [cytoplasm] → H+ [extracellular] + L-valine [extracellular] | several | - | YALI0B16522g | -
L-valine transport | 1.60109 prot_Q6CED5 [cytoplasm] + H+ [extracellular] + L-valine [extracellular] → H+ [cytoplasm] + L-valine [cytoplasm] | several | - | YALI0B16522g | -
L-valine transport (reversible) | 52.2391 prot_Q6CE13 [cytoplasm] + H+ [cytoplasm] + L-valine [cytoplasm] → H+ [extracellular] + L-valine [extracellular] | several | - | YALI0B19492g | -
L-valine transport | 52.2391 prot_Q6CE13 [cytoplasm] + H+ [extracellular] + L-valine [extracellular] → H+ [cytoplasm] + L-valine [cytoplasm] | several | - | YALI0B19492g | -
L-valine transport (reversible) | 40.8667 prot_Q6CE01 [cytoplasm] + H+ [cytoplasm] + L-valine [cytoplasm] → H+ [extracellular] + L-valine [extracellular] | several | - | YALI0B19800g | -
L-valine transport | 40.8667 prot_Q6CE01 [cytoplasm] + H+ [extracellular] + L-valine [extracellular] → H+ [cytoplasm] + L-valine [cytoplasm] | several | - | YALI0B19800g | -
L-valine transport (reversible) | 3.85694 prot_Q6CCF3 [cytoplasm] + H+ [cytoplasm] + L-valine [cytoplasm] → H+ [extracellular] + L-valine [extracellular] | several | - | YALI0C09889g | -
L-valine transport | 3.85694 prot_Q6CCF3 [cytoplasm] + H+ [extracellular] + L-valine [extracellular] → H+ [cytoplasm] + L-valine [cytoplasm] | several | - | YALI0C09889g | -
L-valine transport (reversible) | 1.34158 prot_Q6CBM6 [cytoplasm] + H+ [cytoplasm] + L-valine [cytoplasm] → H+ [extracellular] + L-valine [extracellular] | several | - | YALI0C17237g | -
L-valine transport | 1.34158 prot_Q6CBM6 [cytoplasm] + H+ [extracellular] + L-valine [extracellular] → H+ [cytoplasm] + L-valine [cytoplasm] | several | - | YALI0C17237g | -
L-valine transport (reversible) | 1.50777 prot_Q6C6E2 [cytoplasm] + H+ [cytoplasm] + L-valine [cytoplasm] → H+ [extracellular] + L-valine [extracellular] | several | - | YALI0E10219g | -
L-valine transport | 1.50777 prot_Q6C6E2 [cytoplasm] + H+ [extracellular] + L-valine [extracellular] → H+ [cytoplasm] + L-valine [cytoplasm] | several | - | YALI0E10219g | -
L-valine transport (reversible) | 8.02596 prot_Q6C122 [cytoplasm] + H+ [cytoplasm] + L-valine [cytoplasm] → H+ [extracellular] + L-valine [extracellular] | several | - | YALI0F19866g | -
valine transport | L-valine [cytoplasm] → L-valine [mitochondrion] | several | - | - | -
valine transport (reversible) | L-valine [mitochondrion] → L-valine [cytoplasm] | several | - | - | -
orntithine transport | 4.56318 prot_Q6C122 [cytoplasm] + H+ [extracellular] + ornithine [extracellular] → H+ [cytoplasm] + ornithine [cytoplasm] | several | - | YALI0F19866g | -
orntithine transport (reversible) | 0.778316 prot_Q6CED5 [cytoplasm] + H+ [cytoplasm] + ornithine [cytoplasm] → H+ [extracellular] + ornithine [extracellular] | several | - | YALI0B16522g | -
orntithine transport | 0.778316 prot_Q6CED5 [cytoplasm] + H+ [extracellular] + ornithine [extracellular] → H+ [cytoplasm] + ornithine [cytoplasm] | several | - | YALI0B16522g | -
orntithine transport (reversible) | 0.912176 prot_Q6CE18 [cytoplasm] + H+ [cytoplasm] + ornithine [cytoplasm] → H+ [extracellular] + ornithine [extracellular] | several | - | YALI0B19338g | -
orntithine transport | 0.912176 prot_Q6CE18 [cytoplasm] + H+ [extracellular] + ornithine [extracellular] → H+ [cytoplasm] + ornithine [cytoplasm] | several | - | YALI0B19338g | -
orntithine transport (reversible) | 2.48339 prot_Q6CE13 [cytoplasm] + H+ [cytoplasm] + ornithine [cytoplasm] → H+ [extracellular] + ornithine [extracellular] | several | - | YALI0B19492g | -
orntithine transport | 2.48339 prot_Q6CE13 [cytoplasm] + H+ [extracellular] + ornithine [extracellular] → H+ [cytoplasm] + ornithine [cytoplasm] | several | - | YALI0B19492g | -
orntithine transport (reversible) | 6.75107 prot_Q6CE01 [cytoplasm] + H+ [cytoplasm] + ornithine [cytoplasm] → H+ [extracellular] + ornithine [extracellular] | several | - | YALI0B19800g | -
orntithine transport | 6.75107 prot_Q6CE01 [cytoplasm] + H+ [extracellular] + ornithine [extracellular] → H+ [cytoplasm] + ornithine [cytoplasm] | several | - | YALI0B19800g | -
orntithine transport (reversible) | 1.94944 prot_Q6CDH6 [cytoplasm] + H+ [cytoplasm] + ornithine [cytoplasm] → H+ [extracellular] + ornithine [extracellular] | several | - | YALI0C00451g | -
orntithine transport | 1.94944 prot_Q6CDH6 [cytoplasm] + H+ [extracellular] + ornithine [extracellular] → H+ [cytoplasm] + ornithine [cytoplasm] | several | - | YALI0C00451g | -
orntithine transport (reversible) | 1.75177 prot_Q6CCF3 [cytoplasm] + H+ [cytoplasm] + ornithine [cytoplasm] → H+ [extracellular] + ornithine [extracellular] | several | - | YALI0C09889g | -
orntithine transport | 1.75177 prot_Q6CCF3 [cytoplasm] + H+ [extracellular] + ornithine [extracellular] → H+ [cytoplasm] + ornithine [cytoplasm] | several | - | YALI0C09889g | -
orntithine transport (reversible) | 0.567034 prot_Q6CBM6 [cytoplasm] + H+ [cytoplasm] + ornithine [cytoplasm] → H+ [extracellular] + ornithine [extracellular] | several | - | YALI0C17237g | -
orntithine transport | 0.567034 prot_Q6CBM6 [cytoplasm] + H+ [extracellular] + ornithine [extracellular] → H+ [cytoplasm] + ornithine [cytoplasm] | several | - | YALI0C17237g | -
orntithine transport (reversible) | 0.670265 prot_Q6C6E2 [cytoplasm] + H+ [cytoplasm] + ornithine [cytoplasm] → H+ [extracellular] + ornithine [extracellular] | several | - | YALI0E10219g | -
orntithine transport | 0.670265 prot_Q6C6E2 [cytoplasm] + H+ [extracellular] + ornithine [extracellular] → H+ [cytoplasm] + ornithine [cytoplasm] | several | - | YALI0E10219g | -
orntithine transport (reversible) | 4.56318 prot_Q6C122 [cytoplasm] + H+ [cytoplasm] + ornithine [cytoplasm] → H+ [extracellular] + ornithine [extracellular] | several | - | YALI0F19866g | -
S-adenosyl-L-methionine transport | 5.76233 prot_Q6C122 [cytoplasm] + H+ [extracellular] + S-adenosyl-L-methionine [extracellular] → H+ [cytoplasm] + S-adenosyl-L-methionine [cytoplasm] | several | - | YALI0F19866g | -
diphthine synthase | 0.33027 prot_Q6C1E0 + 2-(3-amino-3-carboxypropyl)-L-histidine + S-adenosyl-L-methionine → 2-[3-carboxy-3-(methylammonio)propyl]-L-histidine + H+ + S-adenosyl-L-homocysteine | cytoplasm | 2.1.1.314 | YALI0F17138g | 1508200
nicotinamide N-methyltransferase | 12.4884 prot_Q6CHE9 + nicotinamide + S-adenosyl-L-methionine → 1-methylnicotinamide + S-adenosyl-L-homocysteine | cytoplasm | 2.1.1.- | YALI0A09636g | 12736687
S-adenosyl-L-methionine transport | 12.2898 prot_Q6CBG0 [cytoplasm] + S-adenosyl-L-methionine [cytoplasm] → S-adenosyl-L-methionine [mitochondrion] | several | - | YALI0C19195g | 14609944
S-adenosyl-L-methionine transport (reversible) | 12.2898 prot_Q6CBG0 [cytoplasm] + S-adenosyl-L-methionine [mitochondrion] → S-adenosyl-L-methionine [cytoplasm] | several | - | YALI0C19195g | 14609944
S-adenosyl-L-methionine transport, cytoplasm-ER membrane | S-adenosyl-L-methionine [cytoplasm] → S-adenosyl-L-methionine [endoplasmic reticulum membrane] | several | - | - | -
S-adenosyl-L-methionine transport, cytoplasm-ER membrane (reversible) | S-adenosyl-L-methionine [endoplasmic reticulum membrane] → S-adenosyl-L-methionine [cytoplasm] | several | - | - | -
spermidine transport | 7.03467 prot_Q6C122 [cytoplasm] + H+ [cytoplasm] + spermidine [extracellular] → H+ [extracellular] + spermidine [cytoplasm] | several | - | YALI0F19866g | 17218313, 9920864
deoxyhypusine synthase, cytosolic/mitochondrial | 693.278 prot_Q6CG56 [cytoplasm] + H2O [cytoplasm] + spermidine [cytoplasm] + ubiquinone-6 [mitochondrion] → 4-aminobutanal [cytoplasm] + trimethylenediamine [cytoplasm] + ubiquinol-6 [mitochondrion] | several | 2.5.1.46 | YALI0B00726g | -
4-aminobutanal transport | 4-aminobutanal [cytoplasm] → 4-aminobutanal [mitochondrion] | several | - | - | -
4-aminobutanal transport (reversible) | 4-aminobutanal [mitochondrion] → 4-aminobutanal [cytoplasm] | several | - | - | -
spermidine transport (reversible) | 2.85327 prot_Q6CGW3 [cytoplasm] + H+ [extracellular] + spermidine [cytoplasm] → H+ [cytoplasm] + spermidine [extracellular] | several | - | YALI0A15576g | 17218313, 9920864
spermidine transport | 2.85327 prot_Q6CGW3 [cytoplasm] + H+ [cytoplasm] + spermidine [extracellular] → H+ [extracellular] + spermidine [cytoplasm] | several | - | YALI0A15576g | 17218313, 9920864
spermidine transport (reversible) | 0.852539 prot_Q6C6E2 [cytoplasm] + H+ [extracellular] + spermidine [cytoplasm] → H+ [cytoplasm] + spermidine [extracellular] | several | - | YALI0E10219g | 17218313, 9920864
spermidine transport | 0.852539 prot_Q6C6E2 [cytoplasm] + H+ [cytoplasm] + spermidine [extracellular] → H+ [extracellular] + spermidine [cytoplasm] | several | - | YALI0E10219g | 17218313, 9920864
spermidine transport (reversible) | 25.859 prot_Q6C2K7 [cytoplasm] + H+ [extracellular] + spermidine [cytoplasm] → H+ [cytoplasm] + spermidine [extracellular] | several | - | YALI0F07062g | 17218313, 9920864
spermidine transport | 25.859 prot_Q6C2K7 [cytoplasm] + H+ [cytoplasm] + spermidine [extracellular] → H+ [extracellular] + spermidine [cytoplasm] | several | - | YALI0F07062g | 17218313, 9920864
spermidine transport (reversible) | 7.03467 prot_Q6C122 [cytoplasm] + H+ [extracellular] + spermidine [cytoplasm] → H+ [cytoplasm] + spermidine [extracellular] | several | - | YALI0F19866g | 17218313, 9920864
spermidine transport | 14.8457 prot_Q6CFS8 [cytoplasm] + H+ [cytoplasm] + spermidine [extracellular] → H+ [extracellular] + spermidine [cytoplasm] | several | - | YALI0B04202g | 17218313, 9920864
spermidine transport (reversible) | 14.8457 prot_Q6CFS8 [cytoplasm] + H+ [extracellular] + spermidine [cytoplasm] → H+ [cytoplasm] + spermidine [extracellular] | several | - | YALI0B04202g | 17218313, 9920864
spermidine transport | 0.999502 prot_Q6CED5 [cytoplasm] + H+ [cytoplasm] + spermidine [extracellular] → H+ [extracellular] + spermidine [cytoplasm] | several | - | YALI0B16522g | 17218313, 9920864
spermidine transport (reversible) | 0.999502 prot_Q6CED5 [cytoplasm] + H+ [extracellular] + spermidine [cytoplasm] → H+ [cytoplasm] + spermidine [extracellular] | several | - | YALI0B16522g | 17218313, 9920864
spermidine transport | 45.147 prot_Q6CE13 [cytoplasm] + H+ [cytoplasm] + spermidine [extracellular] → H+ [extracellular] + spermidine [cytoplasm] | several | - | YALI0B19492g | 17218313, 9920864
spermidine transport (reversible) | 45.147 prot_Q6CE13 [cytoplasm] + H+ [extracellular] + spermidine [cytoplasm] → H+ [cytoplasm] + spermidine [extracellular] | several | - | YALI0B19492g | 17218313, 9920864
spermidine transport | 31.2858 prot_Q6CE01 [cytoplasm] + H+ [cytoplasm] + spermidine [extracellular] → H+ [extracellular] + spermidine [cytoplasm] | several | - | YALI0B19800g | 17218313, 9920864
spermidine transport (reversible) | 31.2858 prot_Q6CE01 [cytoplasm] + H+ [extracellular] + spermidine [cytoplasm] → H+ [cytoplasm] + spermidine [extracellular] | several | - | YALI0B19800g | 17218313, 9920864
spermidine transport | 1.15786 prot_Q6CCP6 [cytoplasm] + H+ [cytoplasm] + spermidine [extracellular] → H+ [extracellular] + spermidine [cytoplasm] | several | - | YALI0C07678g | 17218313, 9920864
spermidine transport (reversible) | 1.15786 prot_Q6CCP6 [cytoplasm] + H+ [extracellular] + spermidine [cytoplasm] → H+ [cytoplasm] + spermidine [extracellular] | several | - | YALI0C07678g | 17218313, 9920864
spermidine transport | 2.12469 prot_Q6CCF3 [cytoplasm] + H+ [cytoplasm] + spermidine [extracellular] → H+ [extracellular] + spermidine [cytoplasm] | several | - | YALI0C09889g | 17218313, 9920864
spermidine transport (reversible) | 2.12469 prot_Q6CCF3 [cytoplasm] + H+ [extracellular] + spermidine [cytoplasm] → H+ [cytoplasm] + spermidine [extracellular] | several | - | YALI0C09889g | 17218313, 9920864
spermidine transport | 19.212 prot_Q6CBT1 [cytoplasm] + H+ [cytoplasm] + spermidine [extracellular] → H+ [extracellular] + spermidine [cytoplasm] | several | - | YALI0C15807g | 17218313, 9920864
spermidine transport (reversible) | 19.212 prot_Q6CBT1 [cytoplasm] + H+ [extracellular] + spermidine [cytoplasm] → H+ [cytoplasm] + spermidine [extracellular] | several | - | YALI0C15807g | 17218313, 9920864
spermidine transport | 0.81383 prot_Q6CBM6 [cytoplasm] + H+ [cytoplasm] + spermidine [extracellular] → H+ [extracellular] + spermidine [cytoplasm] | several | - | YALI0C17237g | 17218313, 9920864
spermidine transport (reversible) | 0.81383 prot_Q6CBM6 [cytoplasm] + H+ [extracellular] + spermidine [cytoplasm] → H+ [cytoplasm] + spermidine [extracellular] | several | - | YALI0C17237g | 17218313, 9920864
spermidine transport | 2.85327 prot_Q6CGW3 [cytoplasm] + H+ [vacuole] + spermidine [cytoplasm] → H+ [cytoplasm] + spermidine [vacuole] | several | - | YALI0A15576g | 11171066